No description (dengxiao01/model_contorl): Tyrosine, Tryptophan, and Phenylalanine Metabolism
Organism: Aquifex aeolicus VF5
9 reactions and 8 genes.
The model file names no subsystems; reactions are grouped by the subsystem or pathway that their identifiers have in BiGG, VMH, KEGG or MetaCyc, so a group may be only a fragment of its pathway.

1. mnxr104378, EC 1.1.1.25, 1.1.1.282
   H(+) + 3-dehydroshikimate + NADPH <-> NADP(+) + shikimate  (generic compartment 1)
   Genes: aroE;aq_901

2. mnxr104379, EC 2.7.1.71
   3-phosphoshikimate + H(+) + ADP <-> ATP + shikimate  (generic compartment 1)
   Genes: aroK;aq_2177

3. mnxr145290, EC 4.1.1.48
   CO2 + (1S,2R)-1-C-(indol-3-yl)glycerol 3-phosphate + H2O <-> 1-(2-carboxyphenylamino)-1-deoxy-D-ribulose 5-phosphate + H(+)  (generic compartment 1)
   Genes: trpC;aq_1787

4. mnxr151441, EC 4.2.1.51, 4.2.1.91
   CO2 + 3-phenylpyruvate + H2O <-> H(+) + prephenate  (generic compartment 1)
   Genes: pheA;aq_951

5. mnxr153200, EC 5.4.99.5
   chorismate <-> prephenate  (generic compartment 1)
   Genes: pheA;aq_951

6. mnxr153359, EC 4.2.1.10
   3-dehydroshikimate + H2O <-> 3-dehydroquinate  (generic compartment 1)
   Genes: aroD;aq_021

7. mnxr190678, EC 2.4.2.18
   5-phospho-alpha-D-ribose 1-diphosphate + anthranilate <-> diphosphate + N-(5-phospho-beta-D-ribosyl)anthranilate  (generic compartment 1)
   Genes: trpD;aq_196

8. mnxr95843, EC 4.1.3.27
   anthranilate + H(+) + pyruvate + L-glutamate <-> chorismate + L-glutamine  (generic compartment 1)
   Genes: trpE;aq_582

9. mnxr96709, EC 4.2.3.5
   5-O-(1-carboxyvinyl)-3-phosphoshikimate <-> chorismate + phosphate  (generic compartment 1)
   Genes: aroC;aq_081